One subsystem of iOSDD (erolkavvas/iEK1011_materials), a genome-scale metabolic model of Mycobacterium tuberculosis H37Rv: 3 reactions and 5 genes.

1. MANT1
   decdman1p-tb + PIM4 -> decd-tb + LM  (cytosol)
   Genes: lpqW [Rv1166] and Rv1635c and mptA [Rv2174] and Rv2181

2. ARABT
   decda-tb + LM -> decd-tb + LAM  (cytosol)
   Genes: Rv1635c and Rv2181 and embC [Rv3793]

3. MANT2
   decdman1p-tb + LAM -> decd-tb + ManLAM  (cytosol)
   Genes: Rv1635c

Genes: lpqW, Rv1635c, mptA, Rv2181, embC

Subsystem: LM/LAM Biosynthesis